TRANSPORT, MITOCHONDRIAL in an organism or community that the file does not name (part 1 of 3)
Subsystem of iCHO3K_cho_generic (LewisLabUCSD/iCHO3K), a genome-scale metabolic model of an organism or community that the file does not name. It holds 472 reactions and 110 genes.

1. Transport of 5-Hydroxyindoleacetate, Mitochondrial
   (5-hydroxyindol-3-yl)acetate [mitochondrion] ⇌ 5-hydroxyindoleacetate [cytosol]
   Genes: 100768227 or 100755596 or 100761706 or 100768654 or 100757658 or 100757371 or 100768367 or 100756509 or 100758951 or 100763332 or 100772304 or 100756470 or 100751303

2. 5-glutamyl-10FTHF transport, mitochondrial
   10-formyltetrahydrofolate-[glu](5) [mitochondrion] → 10-formyltetrahydrofolate-[glu](5) [cytosol]

3. 6-glutamyl-10FTHF transport, mitochondrial
   10-formyltetrahydrofolate-[glu](6) [mitochondrion] → 10-formyltetrahydrofolate-[glu](6) [cytosol]

4. 7-glutamyl-10FTHF transport, mitochondrial
   10-formyltetrahydrofolate-[glu](7) [mitochondrion] → 10-formyltetrahydrofolate-[glu](7) [cytosol]

5. 10-Formyltetrahydrofolate mitochondrial transport via diffusion
   10-formyltetrahydrofolate [cytosol] ⇌ 10-formyltetrahydrofolate [mitochondrion]

6. 11-deoxycortisol intracellular transport
   11-deoxycortisol [cytosol] ⇌ 11-deoxycortisol [mitochondrion]

7. 11-deoxycorticosterone intracellular transport
   11-deoxycorticosterone [cytosol] ⇌ 11-deoxycorticosterone [mitochondrion]

8. 1-alpha,24R,25-Trihydroxyvitamin D2 transport from mitochondria
   1-alpha,24r,25-trihydroxyvitamin d2 [mitochondrion] → 1-alpha,24r,25-trihydroxyvitamin d2 [cytosol]

9. 24,25-Dihydroxyvitamin D2 transport from mitochondria
   24r,25-dihyoxyvitamin d2 [mitochondrion] → 24r,25-dihyoxyvitamin d2 [cytosol]

10. 24,25-Dihydroxyvitamin D3 transport from mitochondria
   24r,25-dihydroxyvitamin d3 [mitochondrion] → 24r,25-dihydroxyvitamin d3 [cytosol]

11. 25-hydroxyvitamin D2 transport from mitochondria
   25-hydroxyvitamin d2 [mitochondrion] ⇌ 25-hydroxyvitamin d2 [cytosol]
   Genes: 100761226

12. 25-hydroxyvitamin D3 transport from mitochondria
   25-hydroxyvitamin d3 [mitochondrion] ⇌ 25-hydroxyvitamin d3 [cytosol]

13. transport of 3aib D into mitochondria
   d-3-amino-isobutanoate [cytosol] ⇌ d-3-amino-isobutanoate [mitochondrion]

14. 3-amino-isobutyrate transport, mitochondrial
   l-3-amino-isobutanoate [mitochondrion] → l-3-amino-isobutanoate [cytosol]
   Genes: 100765485 or 100766093

15. Transport of (R)-3-hydroxybutanoyl-CoA into cytosol
   (s)-3-hydroxybutanoyl-coa [mitochondrion] ⇌ (s)-3-hydroxybutanoyl-coa(4-) [cytosol]

16. 3-methyl-2-oxobutanoate mitochondrial transport via proton symport
   proton [cytosol] + 3-methyl-2-oxobutanoate [cytosol] ⇌ proton [mitochondrion] + 3-methyl-2-oxobutanoate [mitochondrion]

17. 3-Methyl-2-oxopentanoate mitochondrial transport via proton symport
   proton [cytosol] + (s)-3-methyl-2-oxopentanoate [cytosol] ⇌ proton [mitochondrion] + (s)-3-methyl-2-oxopentanoate [mitochondrion]

18. 4-aminobutanoate mitochondrial transport via diffusion
   4-aminobutanoate [cytosol] ⇌ 4-aminobutanoate [mitochondrion]

19. 4-methyl-2-oxopentanoate mitochondrial transport via proton symport
   proton [cytosol] + 4-methyl-2-oxopentanoate [cytosol] ⇌ proton [mitochondrion] + 4-methyl-2-oxopentanoate [mitochondrion]

20. 4-methylpentanal transport (mitochondria)
   4-methylpentanal [cytosol] ⇌ 4-methylpentanal [mitochondrion]

21. Transport of 5, 8, 11, 14, 17-Eicosapentenoic Acid, Mitochondrial
   proton [cytosol] + 5,8,11,14,17-eicosapentenoic acid [mitochondrion] → proton [mitochondrion] + 5,8,11,14,17-eicosapentenoic acid [cytosol]
   Genes: 100772970

22. 5-glutamyl-THF transport,m mitochondrial
   pentaglutamyl folate (thf) [mitochondrion] → pentaglutamyl folate (thf) [cytosol]

23. 6-glutamyl-DHF transport,m mitochondrial
   haxglutamyl folate (dhf) [mitochondrion] → haxglutamyl folate (dhf) [cytosol]

24. 6-glutamyl-THF transport,m mitochondrial
   hexaglutamyl folate (thf) [mitochondrion] → hexaglutamyl folate (thf) [cytosol]

25. 7-glutamyl-DHF transport,m mitochondrial
   heptaglutamyl folate (dhf) [mitochondrion] → heptaglutamyl folate (dhf) [cytosol]

26. 7-glutamyl-THF transport,m mitochondrial
   heptaglutamyl folate (thf) [mitochondrion] → heptaglutamyl folate (thf) [cytosol]

27. Aminoacetone transport (mitochondrial)
   aminoacetone [mitochondrion] → aminoacetone [cytosol]

28. Acetoacetate mitochondrial transport via H+ symport
   proton [cytosol] + acetoacetate [cytosol] ⇌ proton [mitochondrion] + acetoacetate [mitochondrion]
   Genes: 100775004

29. Active transport
   pyruvate [mitochondrion] + acetoacetate [cytosol] ⇌ pyruvate [cytosol] + acetoacetate [mitochondrion]

30. pyruvate mitochondrial transport via proton symport
   proton [cytosol] + pyruvate [cytosol] ⇌ pyruvate [mitochondrion] + proton [mitochondrion]
   Genes: 100775004

31. pyruvate transport, mitochondrial
   pyruvate [cytosol] ⇌ pyruvate [mitochondrion]
   Genes: 100756279 and 100766986

32. acetaldehyde mitochondrial diffusion
   acetaldehyde [mitochondrion] ⇌ acetaldehyde [cytosol]

33. acetone mitochondrial transport via proton symport
   proton [cytosol] + Acetone [cytosol] ⇌ proton [mitochondrion] + Acetone [mitochondrion]
   Genes: 100775004

34. Transport of N-Acetyl-L-Glutamate, Mitochondrial
   n-acetyl-l-glutamate [cytosol] ⇌ n-acetyl-l-glutamate [mitochondrion]

35. O-acetylcarnintine transport into mitochondria via diffusion
   o acetylcarnitine c9h17no4 [cytosol] → o acetylcarnitine c9h17no4 [mitochondrion]
   Genes: 100765000

36. Mitochondrial Carrier (Mc) Tcdb:2.A.29.8.3
   o acetylcarnitine c9h17no4 [cytosol] + l-carnitine [mitochondrion] ⇌ o acetylcarnitine c9h17no4 [mitochondrion] + l-carnitine [cytosol]
   Genes: 100765000

37. HMR 2603
   l-carnitine [cytosol] + Lauroylcarnitine [mitochondrion] ⇌ l-carnitine [mitochondrion] + Lauroylcarnitine [cytosol]
   Genes: 100765000

38. L-carnitine transport out of mitochondria via diffusion
   l-carnitine [mitochondrion] → l-carnitine [cytosol]
   Genes: 100765000

39. HMR_2606
   l-carnitine [cytosol] + tridecanoylcarnitine [mitochondrion] ⇌ l-carnitine [mitochondrion] + tridecanoylcarnitine [cytosol]
   Genes: 100765000

40. Carnitine O-Acetyltransferase
   coenzyme a + Lauroylcarnitine ⇌ l-carnitine + dodecanoyl-coa (n-c12:0coa)  (mitochondrion)
   Genes: 100762198 or 100766757

41. Carnitine O-Acetyltransferase
   coenzyme a + tridecanoylcarnitine ⇌ l-carnitine + tridecanoyl coenzyme a  (mitochondrion)
   Genes: 100762198 or 100766757

42. HMR 2609
   l-carnitine [cytosol] + tetradecanoylcarnitine [mitochondrion] ⇌ l-carnitine [mitochondrion] + tetradecanoylcarnitine [cytosol]
   Genes: 100765000

43. Carnitine O-Acetyltransferase
   2 proton + l-carnitine + 9e-tetradecenoyl coenzyme a ⇌ coenzyme a + tetradecanoylcarnitine  (mitochondrion)
   Genes: 100762198 or 100766757

44. HMR_2616
   l-carnitine [cytosol] + tetradecenoylcarnitine(7) [mitochondrion] ⇌ l-carnitine [mitochondrion] + tetradecenoylcarnitine(7) [cytosol]
   Genes: 100765000

45. Carnitine O-Acetyltransferase
   l-carnitine + cis-7-tetradecenoyl-CoA ⇌ coenzyme a + tetradecenoylcarnitine(7)  (mitochondrion)
   Genes: 100762198 or 100766757

46. HMR 2621
   l-carnitine [cytosol] + tetradecenoylcarnitine(9) [mitochondrion] ⇌ l-carnitine [mitochondrion] + tetradecenoylcarnitine(9) [cytosol]
   Genes: 100765000

47. Carnitine O-Acetyltransferase
   l-carnitine + (5Z)-tetradecenoyl-CoA(4-) ⇌ coenzyme a + tetradecenoylcarnitine(9)  (mitochondrion)
   Genes: 100762198 or 100766757

48. HMR 2624
   l-carnitine [cytosol] + pendtadenoyl carnitine [mitochondrion] ⇌ l-carnitine [mitochondrion] + pendtadenoyl carnitine [cytosol]
   Genes: 100765000

49. HMR 2634
   l-carnitine [cytosol] + trans-hexadec-2-enoyl carnitine [mitochondrion] ⇌ l-carnitine [mitochondrion] + trans-hexadec-2-enoyl carnitine [cytosol]
   Genes: 100765000

50. Carnitine O-Acetyltransferase
   l-carnitine + 7z-hexadecenoyl coenzyme a ⇌ coenzyme a + trans-hexadec-2-enoyl carnitine  (mitochondrion)
   Genes: 100762198 or 100766757

51. HMR 2644
   l-carnitine [cytosol] + heptadecanoyl carnitine [mitochondrion] ⇌ l-carnitine [mitochondrion] + heptadecanoyl carnitine [cytosol]
   Genes: 100765000

52. HMR 2649
   l-carnitine [cytosol] + heptadecenoylcarnitine(7) [mitochondrion] ⇌ l-carnitine [mitochondrion] + heptadecenoylcarnitine(7) [cytosol]
   Genes: 100765000

53. Carnitine O-Acetyltransferase
   l-carnitine + 10z-heptadecenoyl coenzyme a ⇌ coenzyme a + heptadecenoylcarnitine(7)  (mitochondrion)
   Genes: 100762198 or 100766757

54. HMR 2652
   l-carnitine [cytosol] + heptadecenoylcarnitine(8) [mitochondrion] ⇌ l-carnitine [mitochondrion] + heptadecenoylcarnitine(8) [cytosol]
   Genes: 100765000

55. Carnitine O-Acetyltransferase
   l-carnitine + 9z-heptadecenoyl coenzyme a ⇌ coenzyme a + heptadecenoylcarnitine(8)  (mitochondrion)
   Genes: 100762198 or 100766757

56. HMR_2655
   l-carnitine [cytosol] + stearoylcarnitine [mitochondrion] ⇌ l-carnitine [mitochondrion] + stearoylcarnitine [cytosol]
   Genes: 100765000

57. Carnitine O-Acetyltransferase
   l-carnitine + 13z-octadecenoyl coenzyme a ⇌ coenzyme a + octadecenoyl carnitine  (mitochondrion)
   Genes: 100762198 or 100766757

58. Mitochondrial Carrier (Mc) Tcdb:2.A.29.8.3
   l-carnitine [mitochondrion] + octadecenoyl carnitine [cytosol] ⇌ l-carnitine [cytosol] + octadecenoyl carnitine [mitochondrion]
   Genes: 100765000

59. HMR 2661
   l-carnitine [cytosol] + Vaccenyl carnitine [mitochondrion] ⇌ l-carnitine [mitochondrion] + Vaccenyl carnitine [cytosol]
   Genes: 100765000

60. Carnitine O-Acetyltransferase
   coenzyme a + Vaccenyl carnitine ⇌ l-carnitine + cis-vaccenoyl CoA  (mitochondrion)
   Genes: 100762198 or 100766757

61. HMR 2667
   l-carnitine [mitochondrion] + elaidic carnitine [cytosol] ⇌ l-carnitine [cytosol] + elaidic carnitine [mitochondrion]
   Genes: 100765000

62. HMR 2670
   l-carnitine [cytosol] + octadecenoylcarnitine(11) [mitochondrion] ⇌ l-carnitine [mitochondrion] + octadecenoylcarnitine(11) [cytosol]
   Genes: 100765000

63. Carnitine O-Acetyltransferase
   l-carnitine + 9e-octadecenoic acid ⇌ coenzyme a + elaidic carnitine  (mitochondrion)
   Genes: 100762198 or 100766757

64. Carnitine O-Acetyltransferase
   l-carnitine + (7Z)-octadecenoyl-CoA ⇌ coenzyme a + octadecenoylcarnitine(11)  (mitochondrion)
   Genes: 100762198 or 100766757

65. HMR 2673
   l-carnitine [mitochondrion] + linoelaidyl carnitine [cytosol] ⇌ l-carnitine [cytosol] + linoelaidyl carnitine [mitochondrion]
   Genes: 100765000

66. HMR 2676
   l-carnitine [cytosol] + nonadecanoylcarnitine [mitochondrion] ⇌ l-carnitine [mitochondrion] + nonadecanoylcarnitine [cytosol]
   Genes: 100765000

67. Carnitine O-Acetyltransferase
   coenzyme a + nonadecanoylcarnitine ⇌ l-carnitine + nonadecanoyl coenzyme a  (mitochondrion)
   Genes: 100762198 or 100766757

68. HMR 2679
   l-carnitine [cytosol] + arachidyl carnitine [mitochondrion] ⇌ l-carnitine [mitochondrion] + arachidyl carnitine [cytosol]
   Genes: 100765000

69. HMR 2682
   l-carnitine [cytosol] + eicosenoylcarnitine(7) [mitochondrion] ⇌ l-carnitine [mitochondrion] + eicosenoylcarnitine(7) [cytosol]
   Genes: 100765000

70. Carnitine O-Acetyltransferase
   l-carnitine + 13z-eicosenoyl coenzyme a ⇌ coenzyme a + eicosenoylcarnitine(7)  (mitochondrion)
   Genes: 100762198 or 100766757

71. HMR 2685
   l-carnitine [cytosol] + eicosenoylcarnitine(9) [mitochondrion] ⇌ l-carnitine [mitochondrion] + eicosenoylcarnitine(9) [cytosol]
   Genes: 100765000

72. Carnitine O-Acetyltransferase
   l-carnitine + 11z-eicosenoyl coenzyme a ⇌ coenzyme a + eicosenoylcarnitine(9)  (mitochondrion)
   Genes: 100762198 or 100766757

73. HMR 2688
   l-carnitine [cytosol] + eicosenoylcarnitine(11) [mitochondrion] ⇌ l-carnitine [mitochondrion] + eicosenoylcarnitine(11) [cytosol]
   Genes: 100765000

74. Carnitine O-Acetyltransferase
   l-carnitine + 9z-eicosenoyl coenzyme a ⇌ coenzyme a + eicosenoylcarnitine(11)  (mitochondrion)
   Genes: 100762198 or 100766757

75. HMR 2691
   l-carnitine [mitochondrion] + 8z,11z-eicosadienoylcarnitine [cytosol] ⇌ l-carnitine [cytosol] + 8z,11z-eicosadienoylcarnitine [mitochondrion]
   Genes: 100765000

76. Carnitine O-Acetyltransferase
   l-carnitine + 8z,11z-eicosadienoyl coenzyme a ⇌ coenzyme a + 8z,11z-eicosadienoylcarnitine  (mitochondrion)
   Genes: 100762198 or 100766757

77. HMR 2695
   l-carnitine [mitochondrion] + 5z,8z,11z-eicosatrienoylcarnitine [cytosol] ⇌ l-carnitine [cytosol] + 5z,8z,11z-eicosatrienoylcarnitine [mitochondrion]
   Genes: 100765000

78. Carnitine O-Acetyltransferase
   l-carnitine + 5z,8z,11z-eicosatrienoyl coenzyme a ⇌ coenzyme a + 5z,8z,11z-eicosatrienoylcarnitine  (mitochondrion)
   Genes: 100762198 or 100766757

79. HMR 2700
   l-carnitine [cytosol] + heneicosanoylcarnitine [mitochondrion] ⇌ l-carnitine [mitochondrion] + heneicosanoylcarnitine [cytosol]
   Genes: 100765000

80. Carnitine O-Acetyltransferase
   coenzyme a + heneicosanoylcarnitine ⇌ l-carnitine + heneicosanoyl coenzyme a  (mitochondrion)
   Genes: 100762198 or 100766757

81. HMR 2703
   l-carnitine [cytosol] + docosanoylcarnitine [mitochondrion] ⇌ l-carnitine [mitochondrion] + docosanoylcarnitine [cytosol]
   Genes: 100765000

82. Carnitine O-Acetyltransferase
   coenzyme a + docosanoylcarnitine ⇌ l-carnitine + docosanoyl coenzyme a  (mitochondrion)
   Genes: 100762198 or 100766757

83. HMR 2706
   l-carnitine [cytosol] + docosenoylcarnitine [mitochondrion] ⇌ l-carnitine [mitochondrion] + docosenoylcarnitine [cytosol]
   Genes: 100765000

84. Carnitine O-Acetyltransferase
   l-carnitine + Docosenoyl-CoA ⇌ coenzyme a + docosenoylcarnitine  (mitochondrion)
   Genes: 100762198 or 100766757

85. HMR 2709
   l-carnitine [cytosol] + docosenoylcarnitine(11) [mitochondrion] ⇌ l-carnitine [mitochondrion] + docosenoylcarnitine(11) [cytosol]
   Genes: 100765000

86. Carnitine O-Acetyltransferase
   l-carnitine + 11z-docosenoyl coenzyme a ⇌ coenzyme a + docosenoylcarnitine(11)  (mitochondrion)
   Genes: 100762198 or 100766757

87. HMR 2712
   l-carnitine [cytosol] + octadecatrienoylcarnitine [mitochondrion] ⇌ l-carnitine [mitochondrion] + octadecatrienoylcarnitine [cytosol]
   Genes: 100765000

88. Carnitine O-Acetyltransferase
   coenzyme a + octadecatrienoylcarnitine ⇌ l-carnitine + (9Z,12Z,15Z-Octadecatrienoyl) coenzyme A  (mitochondrion)
   Genes: 100762198 or 100766757

89. HMR 2715
   l-carnitine [mitochondrion] + stearidonyl carnitine [cytosol] ⇌ l-carnitine [cytosol] + stearidonyl carnitine [mitochondrion]
   Genes: 100765000

90. HMR 2718
   l-carnitine [mitochondrion] + eicosatetranoyl carnitine [cytosol] ⇌ l-carnitine [cytosol] + eicosatetranoyl carnitine [mitochondrion]
   Genes: 100765000

91. HMR 2722
   l-carnitine [mitochondrion] + O-timnodonyl-L-carnitine [cytosol] ⇌ l-carnitine [cytosol] + O-timnodonyl-L-carnitine [mitochondrion]
   Genes: 100765000

92. HMR 2727
   l-carnitine [mitochondrion] + clupanodonyl carnitine [cytosol] ⇌ l-carnitine [cytosol] + clupanodonyl carnitine [mitochondrion]
   Genes: 100765000

93. HMR 2731
   l-carnitine [cytosol] + cervonyl carnitine [mitochondrion] ⇌ l-carnitine [mitochondrion] + cervonyl carnitine [cytosol]
   Genes: 100765000

94. HMR 2734
   l-carnitine [mitochondrion] + 11z,14z,17z-eicosatrienoylcarnitine [cytosol] ⇌ l-carnitine [cytosol] + 11z,14z,17z-eicosatrienoylcarnitine [mitochondrion]
   Genes: 100765000

95. Carnitine O-Acetyltransferase
   l-carnitine + 11z,14z,17z-eicosatrienoyl coenzyme a ⇌ coenzyme a + 11z,14z,17z-eicosatrienoylcarnitine  (mitochondrion)
   Genes: 100762198 or 100766757

96. HMR 2737
   l-carnitine [mitochondrion] + 13z,16z,19z-docosatrienoylcarnitine [cytosol] ⇌ l-carnitine [cytosol] + 13z,16z,19z-docosatrienoylcarnitine [mitochondrion]
   Genes: 100765000

97. Carnitine O-Acetyltransferase
   l-carnitine + 13z,16z,19z-docosatrienoyl coenzyme a ⇌ coenzyme a + 13z,16z,19z-docosatrienoylcarnitine  (mitochondrion)
   Genes: 100762198 or 100766757

98. HMR 2740
   l-carnitine [mitochondrion] + 10z,13z,16z,19z-docosatetraenoylcarnitine [cytosol] ⇌ l-carnitine [cytosol] + 10z,13z,16z,19z-docosatetraenoylcarnitine [mitochondrion]
   Genes: 100765000

99. Carnitine O-Acetyltransferase
   l-carnitine + 10z,13z,16z,19z-docosatetraenoyl coenzyme a ⇌ coenzyme a + 10z,13z,16z,19z-docosatetraenoylcarnitine  (mitochondrion)
   Genes: 100762198 or 100766757

100. HMR_2744
   l-carnitine [cytosol] + linoleyl carnitine [mitochondrion] ⇌ l-carnitine [mitochondrion] + linoleyl carnitine [cytosol]
   Genes: 100765000

101. HMR_2748
   l-carnitine [cytosol] + gamma-linolenyl carnitine [mitochondrion] ⇌ l-carnitine [mitochondrion] + gamma-linolenyl carnitine [cytosol]
   Genes: 100765000

102. HMR 2753
   l-carnitine [cytosol] + O-dihomo-gamma-linolenyl-L-carnitine [mitochondrion] ⇌ l-carnitine [mitochondrion] + O-dihomo-gamma-linolenyl-L-carnitine [cytosol]
   Genes: 100765000

103. HMR 2757
   l-carnitine [cytosol] + c20:4 carnitine [mitochondrion] ⇌ l-carnitine [mitochondrion] + c20:4 carnitine [cytosol]
   Genes: 100765000

104. HMR 2760
   l-carnitine [cytosol] + Docosa-4,7,10,13,16-pentaenoyl carnitine [mitochondrion] ⇌ l-carnitine [mitochondrion] + Docosa-4,7,10,13,16-pentaenoyl carnitine [cytosol]
   Genes: 100765000

105. HMR 2769
   l-carnitine [cytosol] + 11z,14z-eicosadienoylcarnitine [mitochondrion] ⇌ l-carnitine [mitochondrion] + 11z,14z-eicosadienoylcarnitine [cytosol]
   Genes: 100765000

106. Carnitine O-Acetyltransferase
   l-carnitine + (11z,14z)-icosadienoyl coenzyme a ⇌ coenzyme a + 11z,14z-eicosadienoylcarnitine  (mitochondrion)
   Genes: 100762198 or 100766757

107. HMR 2772
   l-carnitine [mitochondrion] + 13z,16z-docosadienoylcarnitine [cytosol] ⇌ l-carnitine [cytosol] + 13z,16z-docosadienoylcarnitine [mitochondrion]
   Genes: 100765000

108. Carnitine O-Acetyltransferase
   l-carnitine + 13z,16z-docosadienoyl coenzyme a ⇌ coenzyme a + proton + 13z,16z-docosadienoylcarnitine  (mitochondrion)
   Genes: 100762198 or 100766757

109. HMR 2775
   l-carnitine [mitochondrion] + 10z,13z,16z-docosatrienoylcarnitine [cytosol] ⇌ l-carnitine [cytosol] + 10z,13z,16z-docosatrienoylcarnitine [mitochondrion]
   Genes: 100765000

110. Carnitine O-Acetyltransferase
   l-carnitine + 10z,13z,16z-docosatrienoyl coenzyme a ⇌ coenzyme a + 10z,13z,16z-docosatrienoylcarnitine  (mitochondrion)
   Genes: 100762198 or 100766757

111. carnitine/acyl carnitine translocase, peroxisome
   l-carnitine [cytosol] + c20:4 carnitine [peroxisome] → l-carnitine [peroxisome] + c20:4 carnitine [cytosol]

112. Mitochondrial Carrier (Mc) Tcdb:2.A.29.8.3
   l-carnitine [mitochondrion] + octanoyl carnitine [cytosol] ⇌ l-carnitine [cytosol] + octanoyl carnitine [mitochondrion]
   Genes: 100765000

113. Mitochondrial Carrier (Mc) Tcdb:2.A.29.8.3
   l-carnitine [mitochondrion] + L-Palmitoylcarnitine [cytosol] ⇌ l-carnitine [cytosol] + L-Palmitoylcarnitine [mitochondrion]
   Genes: 100765000

114. Mitochondrial Carrier (Mc) Tcdb:2.A.29.8.3
   l-carnitine [mitochondrion] + propionyl-carnitine [cytosol] ⇌ l-carnitine [cytosol] + propionyl-carnitine [mitochondrion]
   Genes: 100765000

115. Mitochondrial Carrier (Mc) Tcdb:2.A.29.8.3
   butyryl carnitine [cytosol] + l-carnitine [mitochondrion] ⇌ l-carnitine [cytosol] + butyryl carnitine [mitochondrion]
   Genes: 100765000

116. acetate mitochondrial transport via proton symport
   proton [cytosol] + acetate [cytosol] ⇌ proton [mitochondrion] + acetate [mitochondrion]
   Genes: 100775004

117. adenosine facilated transport in mitochondria
   adenosine [cytosol] ⇌ adenosine [mitochondrion]
   Genes: 100754792

118. Adenosylcobalamine transport, mitochondrial
   adenosylcobalamin [mitochondrion] → adenosylcobalamin [cytosol]

119. diffusion of S-Adenosyl-L-homocysteine
   s-adenosyl-l-homocysteine [mitochondrion] ⇌ s-adenosyl-l-homocysteine [cytosol]

120. S-Adenosyl-L-methionine reversible transport, mitochondrial
   s-adenosyl-l-methionine [cytosol] + s-adenosyl-l-homocysteine [mitochondrion] ⇌ s-adenosyl-l-homocysteine [cytosol] + s-adenosyl-l-methionine [mitochondrion]
   Genes: 100769239

121. diffusion of S-Adenosyl-L-methionine
   s-adenosyl-l-methionine [cytosol] ⇌ s-adenosyl-l-methionine [mitochondrion]
   Genes: 100769239

122. aldosterone intracellular transport
   aldstrn c [cytosol] ⇌ aldstrn c [mitochondrion]

123. Allantoate transport via diffusion, mitochondria
   allantoate (alltt_c) ⇌ allantoate (alltt_m)  (cytosol)

124. L-asparagine transport, mitochondrial
   l-asparagine [cytosol] → l-asparagine [mitochondrion]

125. ADP/ATP transporter, mitochondrial, EC 2.7.4.6
   adp c10h12n5o10p2 [cytosol] + atp c10h12n5o13p3 [mitochondrion] → atp c10h12n5o13p3 [cytosol] + adp c10h12n5o10p2 [mitochondrion]
   Genes: 100773145 or 100769087 or 100751779 or 100750759 or 100761654

126. Beta-alanine reversible mitochondrial transport (diffusion)
   beta-alanine [cytosol] ⇌ beta-alanine [mitochondrion]

127. (R)-3-Hydroxybutanoate mitochondrial transport via H+ symport
   proton [cytosol] + (r)-3-hydroxybutanoate [cytosol] ⇌ proton [mitochondrion] + (r)-3-hydroxybutanoate [mitochondrion]

128. BiGGEx08
   nicotinamide [mitochondrion] ⇌ nicotinamide [extracellular space]
   Genes: 100766754 or 100774121

129. Biotin reversible transport via proton symport, mitochondria
   proton [cytosol] + biotin [cytosol] ⇌ proton [mitochondrion] + biotin [mitochondrion]
   Genes: 100775004

130. Butyrate mitochondrial transport via proton symport, reversible
   proton [cytosol] + butyrate (n-c4:0) [cytosol] ⇌ proton [mitochondrion] + butyrate (n-c4:0) [mitochondrion]
   Genes: 100775004

131. Cob(I)alamine transport, mitochondrial
   cob(i)alamin [cytosol] → cob(i)alamin [mitochondrion]
   Genes: 100768387

132. Cob(II)alamine transport, mitochondrial
   cob ii alamin c62h88con13o14p [cytosol] → cob ii alamin c62h88con13o14p [mitochondrion]
   Genes: 100772148

133. Calcitroic acid transport from mitochondria
   calcitroic acid (d3); 1alpha-hydroxy-23-carboxy-24,25,26,27-tetranorvitamin d3 [mitochondrion] → calcitroic acid (d3); 1alpha-hydroxy-23-carboxy-24,25,26,27-tetranorvitamin d3 [cytosol]

134. intracellular transport
   cytidine-5'-diphosphate-diacylglycerol [cytosol] ⇌ cytidine-5'-diphosphate-diacylglycerol [mitochondrion]

135. choline transport via diffusion (cytosol to mitochondria)
   proton [mitochondrion] + choline c5h14no [cytosol] ⇌ proton [cytosol] + choline c5h14no [mitochondrion]
   Genes: 100766177

136. cholesterol intracellular transport
   chsterol c [lysosome] ⇌ chsterol c [mitochondrion]
   Genes: 100759029

137. cholesterol intracellular transport
   chsterol c [endoplasmic reticulum] ⇌ chsterol c [mitochondrion]
   Genes: 100759029

138. cholesterol intracellular transport
   chsterol c [cytosol] ⇌ chsterol c [mitochondrion]
   Genes: 100759029

139. CO2 transport (diffusion), mitochondrial
   co2 [cytosol] ⇌ co2 [mitochondrion]

140. CoA transporter
   coenzyme a [cytosol] ⇌ coenzyme a [mitochondrion]
   Genes: 100761558

141. cortisol intracellular transport
   cortisole [cytosol] ⇌ crtsl c [mitochondrion]

142. corticosterone intracellular transport
   corticosterone [cytosol] ⇌ corticosterone [mitochondrion]

143. CTP diffusion in mitochondrion
   ctp c9h12n3o14p3 [cytosol] ⇌ ctp c9h12n3o14p3 [mitochondrion]
   Genes: 100764208

144. Cyanide transport via diffusion (mitochondrial)
   hydrogen cyanide [cytosol] ⇌ hydrogen cyanide [mitochondrion]

145. cytidine facilated transport in mitochondria
   cytidine [cytosol] ⇌ cytidine [mitochondrion]
   Genes: 100754792

146. diacylglycerol mitochondrion transport
   Diacylglycerol [cytosol] → Diacylglycerol [mitochondrion]
   Genes: 100765800 or 100766093

147. transport of dATP into mitochondria
   datp c10h12n5o12p3 [cytosol] → datp c10h12n5o12p3 [mitochondrion]

148. transport of dCTP into mitochondria
   dctp c9h12n3o13p3 [cytosol] → dctp c9h12n3o13p3 [mitochondrion]

149. deoxycytidine facilated transport in mitochondria
   deoxycytidine [cytosol] ⇌ deoxycytidine [mitochondrion]
   Genes: 100754792

150. DDRxns082
   prostaglandin a2 [extracellular space] ⇌ prostaglandin a2 [mitochondrion]

151. lipid, flip-flop intracellular transport
   all trans decaprenyl diphosphate [cytosol] ⇌ all trans decaprenyl diphosphate [mitochondrion]

152. deoyguanosine transport in mitochondria
   deoxyguanosine [cytosol] ⇌ deoxyguanosine [mitochondrion]

153. transport of dGTP into mitochondria
   dgtp c10h12n5o13p3 [cytosol] → dgtp c10h12n5o13p3 [mitochondrion]

154. transport of DHAP into cytosol
   dihydroxyacetone phosphate [mitochondrion] → dihydroxyacetone phosphate [cytosol]

155. dehydroascorbate transport in mitochondria
   dehydroascorbate [cytosol] ⇌ dehydroascorbate [mitochondrion]
   Genes: 100774864

156. dihydrofolate reversible mitochondrial transport
   7,8-dihydrofolate [cytosol] ⇌ 7,8-dihydrofolate [mitochondrion]

157. D-lactate transport, mitochondrial
   proton [cytosol] + (r)-lactate [cytosol] ⇌ proton [mitochondrion] + (r)-lactate [mitochondrion]
   Genes: 100775004

158. dimethylglycine transport via diffusion (cytosol to mitochondria)
   n,n-dimethylglycine [cytosol] ⇌ n,n-dimethylglycine [mitochondrion]

159. dATP transport via ADP antiport
   adp c10h12n5o10p2 [mitochondrion] + datp c10h12n5o12p3 [cytosol] → adp c10h12n5o10p2 [cytosol] + datp c10h12n5o12p3 [mitochondrion]
   Genes: 100769919

160. dATP transport via ATP antiport
   atp c10h12n5o13p3 [mitochondrion] + datp c10h12n5o12p3 [cytosol] → atp c10h12n5o13p3 [cytosol] + datp c10h12n5o12p3 [mitochondrion]
   Genes: 100769919

161. dUTP transport via ADP antiport
   adp c10h12n5o10p2 [mitochondrion] + dutp c9h11n2o14p3 [cytosol] → adp c10h12n5o10p2 [cytosol] + dutp c9h11n2o14p3 [mitochondrion]
   Genes: 100769919

162. dUTP transport via ATP antiport
   atp c10h12n5o13p3 [mitochondrion] + dutp c9h11n2o14p3 [cytosol] → atp c10h12n5o13p3 [cytosol] + dutp c9h11n2o14p3 [mitochondrion]
   Genes: 100769919